Path2Models BMID000000141320: Porphyrin and chlorophyll metabolism
Organism: Syntrophobotulus glycolicus (strain DSM 8271 / FlGlyR)
55 reactions and 62 genes.
The model assigns no subsystems; reactions are grouped by the KEGG pathway of their KEGG reaction, so a group may be only a fragment of its pathway. Arrows are two-way because the pipeline did not curate directions.

1. Uroporphyrinogen I carboxy-lyase (MNXR5289_i), EC 4.1.1.37
   4 H(+) + uroporphyrinogen I <-> 4 CO(2) + coproporphyrinogen I  (intracellular)
   Genes: Sgly_0963 or Sgly_2542 or Sgly_2789 or MetaCyc_GHJ4_988_MONOMER or MetaCyc_GHJ4_2597_MONOMER or MetaCyc_GHJ4_2599_MONOMER or MetaCyc_GHJ4_2602_MONOMER or MetaCyc_GHJ4_2852_MONOMER

2. coproporphyrinogen-III:S-adenosyl-L-methionine oxidoreductase(decarboxylating) (MNXR1273_i), EC 1.3.99.22
   2 CO(2) + 2 5'-deoxyadenosine + protoporphyrinogen(2-) + 2 L-methionine zwitterion <-> 2 S-adenosyl-L-methionine + coproporphyrinogen III(4-)  (intracellular)
   Genes: Sgly_1484 or Sgly_2104 or Sgly_2440 or MetaCyc_GHJ4_2498_MONOMER or MetaCyc_GHJ4_2136_MONOMER

3. S-adenosyl-L-methionine:uroporphyrin-III C-methyltransferase (MNXR32574_i), EC 2.1.1.107
   H(+) + 2 S-adenosyl-L-homocysteine + dihydrosirohydrochlorin <-> 2 S-adenosyl-L-methionine + uroporphyrinogen III(8-)  (intracellular)
   Genes: Sgly_3112

4. S-adenosyl-L-methionine:cobalt-factor-II C20-methyltransferase (MNXR59918_i), EC 2.1.1.151
   H(+) + S-adenosyl-L-homocysteine + cobalt-factor III <-> S-adenosyl-L-methionine + cobalt-sirohydrochlorin  (intracellular)
   Genes: Sgly_2893

5. R05809 (MNXR30917_i), EC 2.1.1.131
   S-adenosyl-L-homocysteine + cobalt-precorrin 4 <-> S-adenosyl-L-methionine + cobalt-precorrin 3  (intracellular)
   Genes: Sgly_2890

6. cobalt-precorrin-4 methyltransferase (MNXR30918_i), EC 2.1.1.133
   H(+) + S-adenosyl-L-homocysteine + cobalt-precorrin 5 <-> S-adenosyl-L-methionine + cobalt-precorrin 4  (intracellular)
   Genes: Sgly_2892

7. S-adenosyl-L-methionine:precorrin-4 C20-methyltransferase (MNXR32098_i), EC 2.1.1.130
   H(+) + precorrin-3A(7-) + S-adenosyl-L-homocysteine <-> S-adenosyl-L-methionine + dihydrosirohydrochlorin  (intracellular)
   Genes: Sgly_2893

8. S-adenosyl-L-methionine:precorrin-3B C17-methyltransferase (MNXR4114_i), EC 2.1.1.131
   2 H(+) + precorrin-4(8-) + S-adenosyl-L-homocysteine <-> precorrin-3B(7-) + S-adenosyl-L-methionine  (intracellular)
   Genes: Sgly_2890

9. S-adenosyl-L-methionine:precorrin-4 C11 methyltransferase (MNXR4113_i), EC 2.1.1.133
   H(+) + precorrin-5(8-) + S-adenosyl-L-homocysteine <-> precorrin-4(8-) + S-adenosyl-L-methionine  (intracellular)
   Genes: Sgly_2892 or MetaCyc_GHJ4_2955_MONOMER

10. S-Adenosyl-L-methionine:1-precorrin-6Y C5,15-methyltransferase (C-12-decarboxylating) (MNXR32100_i), EC 2.1.1.132
   2 H(+) + CO(2) + precorrin-8X(7-) + 2 S-adenosyl-L-homocysteine <-> 2 S-adenosyl-L-methionine + precorrin-6B  (intracellular)
   Genes: Sgly_1779 or Sgly_2885 or MetaCyc_GHJ4_1808_MONOMER or MetaCyc_GHJ4_2948_MONOMER

11. S-adenosyl-L-methionine:cobalt-precorrin-5B (C1)-methyltransferase (MNXR60511_i), EC 2.1.1.195
   2 H(+) + S-adenosyl-L-homocysteine + cobalt-precorrin-6A <-> S-adenosyl-L-methionine + Cobalt-precorrin 5B  (intracellular)
   Genes: Sgly_2894

12. cobalt-precorrin 5A acylhydrolase (MNXR60510_i), EC 3.7.1.12
   H(+) + acetaldehyde + Cobalt-precorrin 5B <-> 2 H(+) + H2O + cobalt-precorrin 5  (intracellular)
   Genes: Sgly_2891

13. S-adenosyl-L-methionine:magnesium-protoporphyrin-IX O-methyltransferase (MNXR51131_i), EC 2.1.1.11
   S-adenosyl-L-homocysteine + magnesium-protoporphyrin IX 13-monomethyl ester <-> S-adenosyl-L-methionine + Mg-protoporphyrin  (intracellular)

14. Magnesium-protoporphyrin IX chelatase (MNXR55730_i), EC 6.6.1.1
   H2O + ATP + Mg(2+) + Protoporphyrin <-> 3 H(+) + ADP + phosphate + Mg-protoporphyrin  (intracellular)
   Genes: MetaCyc_GHJ4_2349_MONOMER

15. precorrin-6Y:NADP+ oxidoreductase (MNXR32809_i), EC 1.3.1.54
   H(+) + H(+) + precorrin-6A + NADPH <-> NADP(+) + precorrin-6B  (intracellular)
   Genes: Sgly_2889

16. L-glutamate-semialdehyde: NADP+ oxidoreductase(L-glutamyl-tRNA(Glu)-forming) (MNXR48203_i), EC 1.2.1.70
   H(+) + NADPH + L-glutamyl-tRNA(Glu) <-> (S)-4-amino-5-oxopentanoic acid zwitterion + NADP(+) + tRNA(Glu)  (intracellular)
   Genes: Sgly_0517 or MetaCyc_GHJ4_543_MONOMER

17. (S)-4-Amino-5-oxopentanoate 4,5-aminomutase (MNXR2422_i), EC 5.4.3.8
   5-aminolevulinate <-> (S)-4-amino-5-oxopentanoic acid zwitterion  (intracellular)
   Genes: Sgly_2887 or MetaCyc_GHJ4_2950_MONOMER

18. R05812 (MNXR55165_i), EC 1.3.1.54
   H(+) + cobalt-precorrin-6A + NADPH <-> NADP(+) + cobalt-dihydro-precorrin 6  (intracellular)
   Genes: Sgly_2889

19. magnesium-protoporphyrin-IX 13-monomethyl ester,NADPH:oxygen oxidoreductase (hydroxylating) (MNXR51738_i), EC 1.14.13.81
   H2O + NADP(+) + 131-hydroxy-magnesium-protoporphyrin IX 13-monomethyl ester <-> H(+) + dioxygen + NADPH + magnesium-protoporphyrin IX 13-monomethyl ester  (intracellular)

20. Fe(II):oxygen oxidoreductase (MNXR2250_i), EC 1.16.3.1
   4 H(+) + 4 Fe(2+) + dioxygen <-> 4 Fe(3+) + 2 H2O  (intracellular)
   Genes: Sgly_0921 or MetaCyc_GHJ4_946_MONOMER

21. Coproporphyrinogen:oxygen oxidoreductase(decarboxylating) (MNXR1272_i), EC 1.3.3.3
   2 H(+) + dioxygen + coproporphyrinogen III(4-) <-> 2 CO(2) + 2 H2O + protoporphyrinogen(2-)  (intracellular)
   Genes: Sgly_1484 or Sgly_2104 or Sgly_2440

22. Uroporphyrinogen-III carboxy-lyase (MNXR5288_i), EC 4.1.1.37
   4 H(+) + uroporphyrinogen III(8-) <-> 4 CO(2) + coproporphyrinogen III(4-)  (intracellular)
   Genes: Sgly_0963 or Sgly_2542 or Sgly_2789 or MetaCyc_GHJ4_988_MONOMER or MetaCyc_GHJ4_2597_MONOMER or MetaCyc_GHJ4_2599_MONOMER or MetaCyc_GHJ4_2602_MONOMER or MetaCyc_GHJ4_2852_MONOMER

23. L-threonine-O-3-phosphate carboxy-lyase (MNXR5061_i), EC 4.1.1.81
   H(+) + O-phosphonato-L-threonine(2-) <-> CO(2) + (R)-1-ammoniopropan-2-yl phosphate(1-)  (intracellular)
   Genes: Sgly_2882

24. adenosylcobyric acid:(R)-1-aminopropan-2-yl phosphate ligase (MNXR469_i), EC 6.3.1.10
   H(+) + ADP + adenosylcobinamide phosphate(1-) + phosphate <-> (R)-1-ammoniopropan-2-yl phosphate(1-) + ATP + adenosylcobyrate  (intracellular)
   Genes: Sgly_2883 or MetaCyc_GHJ4_2946_MONOMER

25. R05225 (MNXR36170_i), EC 6.3.5.10
   4 H(+) + 4 ADP + adenosylcobyrate + 4 L-glutamate + 4 phosphate <-> adenosylcob(III)yrinate a,c-diamide + 4 H2O + 4 ATP + 4 L-glutamine zwitterion  (intracellular)
   Genes: Sgly_2880 or MetaCyc_GHJ4_2943_MONOMER

26. ATP:cob(I)yrinic acid-a,c-diamide Cobeta-adenosyltransferase (MNXR55175_i), EC 2.5.1.17
   H(+) + ATP + Cob(I)yrinate a,c diamide <-> adenosylcob(III)yrinate a,c-diamide + triphosphate(4-)  (intracellular)
   Genes: Sgly_2899

27. ATP:cobinamide Cobeta-adenosyltransferase (MNXR1053_i), EC 2.5.1.17
   H(+) + cob(I)inamide + ATP <-> triphosphate(4-) + adenosylcobinamide  (intracellular)
   Genes: Sgly_2899 or MetaCyc_GHJ4_2962_MONOMER

28. R05221 (MNXR495_i), EC 2.7.1.156
   H(+) + ADP + adenosylcobinamide phosphate(1-) <-> ATP + adenosylcobinamide  (intracellular)
   Genes: Sgly_2902

29. R06558 (MNXR60183_i), EC 2.7.1.156
   H(+) + GTP + adenosylcobinamide <-> H(+) + GDP(2-) + adenosylcobinamide phosphate(1-)  (intracellular)
   Genes: Sgly_2902

30. R05222 (MNXR356_i), EC 2.7.7.62
   H(+) + GTP + adenosylcobinamide phosphate(1-) <-> diphosphate(3-) + adenosylcobinamide-GDP  (intracellular)
   Genes: Sgly_2902 or MetaCyc_GHJ4_2965_MONOMER

31. R05223 (MNXR496_i), EC 2.7.8.26
   H(+) + GMP(3-) + adenosylcobalamin <-> adenosylcobinamide-GDP + alpha-ribazole  (intracellular)
   Genes: Sgly_2901 or MetaCyc_GHJ4_2964_MONOMER

32. R04594 (MNXR4671_i), EC 3.1.3.73
   alpha-ribazole + phosphate <-> alpha-ribazole 5'-phosphate(2-) + H2O  (intracellular)

33. Nicotinate-nucleotide:dimethylbenzimidazole phospho-D-ribosyltransferase (MNXR3837_i), EC 2.4.2.21
   H(+) + alpha-ribazole 5'-phosphate(2-) + nicotinate <-> 5,6-dimethylbenzimidazole + nicotinate beta-D-ribonucleotide  (intracellular)
   Genes: Sgly_2903 or MetaCyc_GHJ4_2966_MONOMER

34. L-glutamate:tRNA(Glu) ligase (AMP-forming) (MNXR48752_i), EC 6.1.1.17, 6.1.1.24
   ATP + L-glutamate + tRNA(Glu) <-> diphosphate(3-) + AMP + L-glutamyl-tRNA(Glu)  (intracellular)
   Genes: Sgly_0302 or MetaCyc_GHJ4_324_MONOMER

35. adenosylcobyric acid:(R)-1-aminopropan-2-ol ligase (ADP-forming) (MNXR468_i), EC 6.3.1.10
   H(+) + adenosylcobinamide + ADP + phosphate <-> (2R)-2-hydroxypropylammonium + ATP + adenosylcobyrate  (intracellular)
   Genes: Sgly_2883

36. adenosylcobinamide amidohydrolase (MNXR494_i), EC 3.5.1.90
   H2O + adenosylcobinamide <-> (2R)-2-hydroxypropylammonium + adenosylcobyrate  (intracellular)
   Genes: Sgly_2883

37. ATP:cob(I)alamin Co-beta-adenosyltransferase (MNXR39725_i), EC 2.5.1.17
   H(+) + ATP + cob(I)alamin <-> triphosphate(4-) + adenosylcobalamin  (intracellular)
   Genes: MetaCyc_GHJ4_2962_MONOMER

38. R05224 (MNXR36169_i), EC 6.3.5.9
   2 H2O + 2 ATP + 2 L-glutamine zwitterion + hydrogenobyrinate <-> 2 H(+) + 2 ADP + 2 L-glutamate + 2 phosphate + hydrogenobyrinate a,c-diamide  (intracellular)
   Genes: Sgly_2884 or MetaCyc_GHJ4_1805_MONOMER or MetaCyc_GHJ4_2559_MONOMER or MetaCyc_GHJ4_2560_MONOMER or MetaCyc_GHJ4_2947_MONOMER

39. cobyrinate:L-glutamine amido-ligase (ADP-forming) (MNXR36227_i), EC 6.3.5.11
   2 H(+) + 2 ADP + 2 L-glutamate + 2 phosphate + cob(II)yrinic acid a,c diamide(4-) <-> cob(II)yrinate(6-) + 2 H2O + 2 ATP + 2 L-glutamine zwitterion  (intracellular)
   Genes: Sgly_2884

40. R05814 (MNXR55166_i), EC 5.4.1.2
   cob(II)yrinate(6-) <-> cobalt-precorrin-8X  (intracellular)
   Genes: Sgly_2879

41. hydrogenobyrinic-acid-a,c-diamide:cobalt cobalt-ligase (ADP-forming) (MNXR55153_i), EC 6.6.1.2
   H2O + ATP + Co(2+) + hydrogenobyrinate a,c-diamide <-> 3 H(+) + ADP + phosphate + cob(II)yrinic acid a,c diamide(4-)  (intracellular)
   Genes: MetaCyc_GHJ4_838_MONOMER

42. protoporphyrinogen-IX:oxygen oxidoreductase (MNXR56673_i), EC 1.3.3.4
   3 hydrogen peroxide + Protoporphyrin <-> protoporphyrinogen(2-) + 3 dioxygen  (intracellular)

43. magnesium-protoporphyrin-IX 13-monomethyl ester,NADPH:oxygen oxidoreductase (hydroxylating) (MNXR37660_i), EC 1.14.13.81
   2 H2O + NADP(+) + 131-oxo-magnesium-protoporphyrin IX 13-monomethyl ester <-> H(+) + dioxygen + NADPH + 131-hydroxy-magnesium-protoporphyrin IX 13-monomethyl ester  (intracellular)

44. magnesium-protoporphyrin-IX 13-monomethyl ester,NADPH:oxygen oxidoreductase (hydroxylating) (MNXR37661_i), EC 1.14.13.81
   2 H2O + NADP(+) + divinyl protochlorophyllide a <-> H(+) + dioxygen + NADPH + 131-oxo-magnesium-protoporphyrin IX 13-monomethyl ester  (intracellular)

45. Chlorophyllide-a:NADP+ 7,8-oxidoreductase (MNXR38018_i), EC 1.3.1.33
   H(+) + NADPH + monovinyl protochlorophyllide a <-> NADP(+) + chlorophyllide a  (intracellular)

46. ATP-dependent ferredoxin:protochlorophyllide-a 7,8-oxidoreductase (MNXR60060_i), EC 1.3.7.7
   reduced ferredoxin + 2 ATP + chlorophyllide a <-> oxidized ferredoxin + 2 ADP + 2 phosphate + monovinyl protochlorophyllide a  (intracellular)

47. chlorophyllide-a:NADP+ oxidoreductase (MNXR38021_i), EC 1.3.1.33, 1.3.1.75
   H(+) + NADPH + divinyl protochlorophyllide a <-> NADP(+) + monovinyl protochlorophyllide a  (intracellular)

48. S-Adenosyl-L-methionine:uroporphyrin-III C-methyltransferase (MNXR32398_i), EC 1.3.1.76, 2.1.1.107
   H(+) + NADH(2-) + sirohydrochlorin <-> NAD(+) + dihydrosirohydrochlorin  (intracellular)
   Genes: Sgly_0516

49. sirohydrochlorin cobalt-lyase (MNXR59917_i), EC 4.99.1.3
   H(+) + cobalt-sirohydrochlorin <-> Co(2+) + sirohydrochlorin  (intracellular)
   Genes: Sgly_1337 or MetaCyc_GHJ4_1363_MONOMER

50. S-Adenosyl-L-methionine:uroporphyrin-III C-methyltransferase (MNXR55914_i), EC 4.99.1.4
   H(+) + 2 H(+) + siroheme <-> Fe(2+) + sirohydrochlorin  (intracellular)
   Genes: Sgly_0516 or MetaCyc_GHJ4_3176_MONOMER

51. protoheme ferro-lyase (protoporphyrin-forming) (MNXR55401_i), EC 4.99.1.1
   2 H(+) + heme b <-> Fe(2+) + Protoporphyrin  (intracellular)

52. Hydroxymethylbilane hydro-lyase(cyclizing) (MNXR5287_i), EC 4.2.1.75
   H2O + uroporphyrinogen III(8-) <-> preuroporphyrinogen(8-)  (intracellular)
   Genes: Sgly_3112

53. porphobilinogen:(4-[2-carboxyethyl]-3-[carboxymethyl]pyrrol-2-yl)methyltransferase (hydrolysing) (MNXR2980_i), EC 2.5.1.61, 4.2.1.24, 4.3.1.8
   H2O + 4 porphobilinogen(1-) <-> 4 NH4(+) + preuroporphyrinogen(8-)  (intracellular)
   Genes: Sgly_3113

54. 5-aminolevulinate hydro-lyase (adding 5-aminolevulinate and cyclizing; porphobilinogen-forming) (MNXR4380_i), EC 4.2.1.24
   H(+) + 2 H2O + porphobilinogen(1-) <-> 2 5-aminolevulinate  (intracellular)
   Genes: Sgly_2888 or MetaCyc_GHJ4_2951_MONOMER

55. Precorrin 8X 11,12-methylmutase (MNXR32101_i), EC 5.4.1.2
   H(+) + precorrin-8X(7-) <-> hydrogenobyrinate  (intracellular)
   Genes: Sgly_2879 or MetaCyc_GHJ4_2942_MONOMER

Genes: Sgly_1484, Sgly_2104, Sgly_2440, MetaCyc_GHJ4_2498_MONOMER, MetaCyc_GHJ4_2136_MONOMER, Sgly_0921, MetaCyc_GHJ4_946_MONOMER, Sgly_0963, Sgly_2542, Sgly_2789, MetaCyc_GHJ4_988_MONOMER, MetaCyc_GHJ4_2597_MONOMER, MetaCyc_GHJ4_2599_MONOMER, MetaCyc_GHJ4_2602_MONOMER, MetaCyc_GHJ4_2852_MONOMER, Sgly_3112, Sgly_3113, Sgly_2888, MetaCyc_GHJ4_2951_MONOMER, Sgly_2887, MetaCyc_GHJ4_2950_MONOMER, Sgly_0517, MetaCyc_GHJ4_543_MONOMER, Sgly_0516, MetaCyc_GHJ4_3176_MONOMER, Sgly_1337, MetaCyc_GHJ4_1363_MONOMER, Sgly_2893, Sgly_2890, Sgly_2892, Sgly_2889, MetaCyc_GHJ4_2955_MONOMER, Sgly_2879, MetaCyc_GHJ4_2942_MONOMER, Sgly_2884, MetaCyc_GHJ4_1805_MONOMER, MetaCyc_GHJ4_2559_MONOMER, MetaCyc_GHJ4_2560_MONOMER, MetaCyc_GHJ4_2947_MONOMER, Sgly_2899, Sgly_2880, MetaCyc_GHJ4_2943_MONOMER, MetaCyc_GHJ4_2962_MONOMER, Sgly_2902, MetaCyc_GHJ4_2965_MONOMER, Sgly_2882, Sgly_2901, MetaCyc_GHJ4_2964_MONOMER, Sgly_2903, MetaCyc_GHJ4_2966_MONOMER, Sgly_2883, MetaCyc_GHJ4_2946_MONOMER, Sgly_1779, Sgly_2885, MetaCyc_GHJ4_1808_MONOMER, MetaCyc_GHJ4_2948_MONOMER, Sgly_2891, Sgly_2894, Sgly_0302, MetaCyc_GHJ4_324_MONOMER, MetaCyc_GHJ4_2349_MONOMER, MetaCyc_GHJ4_838_MONOMER